A KEGG organism pathway
Organism: Rhodococcus sp. RCBS9 (Prokaryotes > Bacteria > Actinomycetota > Rhodococcus)
Projected from a reference pathway through KEGG orthologs, so not all of it need apply to this organism.
Only part of this genome's gene assignments is listed here.

Genes:
ligA (P0M12_23910): DNA ligase (NAD+) [K01972; EC 6.5.1.2]
dnaE (P0M12_29150): DNA polymerase III subunit alpha [K02337; EC 2.7.7.7]
dnaN (P0M12_12210): DNA polymerase III subunit beta [K02338; EC 2.7.7.7]
xseA (P0M12_03245): exodeoxyribonuclease VII large subunit [K03601; EC 3.1.11.6]

The pathway described above: Mismatch repair - Rhodococcus sp. RCBS9
KEGG pathway rhrc03430
Class: Genetic Information Processing > Replication and repair
